B3M02 (sirno/niche_expansion_data): Transport, Outer Membrane Porin (part 1 of 2)
Organism: an organism or community that the file does not name
226 reactions and 8 genes.
The model file names no subsystems; reactions are grouped by the subsystem or pathway that their identifiers have in BiGG, VMH, KEGG or MetaCyc, so a group may be only a fragment of its pathway.

1. (R)-Propane-1,2-diol transport via diffusion (extracellular to periplasm) (12PPDRtex)
   (R)-Propane-1,2-diol [extracellular space] ⇌ (R)-Propane-1,2-diol [periplasm]
   Genes: SEED_fig_6666666_336701_peg_2118 or SEED_fig_6666666_336701_peg_739 or SEED_fig_6666666_336701_peg_865

2. (S)-Propane-1,2-diol transport via diffusion (extracellular to periplasm) (12PPDStex)
   (S)-Propane-1,2-diol [extracellular space] ⇌ (S)-Propane-1,2-diol [periplasm]
   Genes: SEED_fig_6666666_336701_peg_2118 or SEED_fig_6666666_336701_peg_739 or SEED_fig_6666666_336701_peg_865

3. 23cAMP transport via diffusion (extracellular to periplasm) (23CAMPtex)
   2',3'-Cyclic AMP [extracellular space] ⇌ 2',3'-Cyclic AMP [periplasm]
   Genes: SEED_fig_6666666_336701_peg_2118 or SEED_fig_6666666_336701_peg_739 or SEED_fig_6666666_336701_peg_865

4. 23cCMP transport via diffusion (extracellular to periplasm) (23CCMPtex)
   2',3'-Cyclic CMP [extracellular space] ⇌ 2',3'-Cyclic CMP [periplasm]
   Genes: SEED_fig_6666666_336701_peg_2118 or SEED_fig_6666666_336701_peg_739 or SEED_fig_6666666_336701_peg_865

5. 23cGMP transport via diffusion (extracellular to periplasm) (23CGMPtex)
   2',3'-Cyclic GMP [extracellular space] ⇌ 2',3'-Cyclic GMP [periplasm]
   Genes: SEED_fig_6666666_336701_peg_2118 or SEED_fig_6666666_336701_peg_739 or SEED_fig_6666666_336701_peg_865

6. 23cUMP transport via diffusion (extracellular to periplasm) (23CUMPtex)
   2',3'-Cyclic UMP [extracellular space] ⇌ 2',3'-Cyclic UMP [periplasm]
   Genes: SEED_fig_6666666_336701_peg_2118 or SEED_fig_6666666_336701_peg_739 or SEED_fig_6666666_336701_peg_865

7. Dihydroxyphenylacetaldehyde transport via diffusion (extracellular to periplasm) (34dhpactex)
   3,4-Dihydroxyphenylacetaldehyde [extracellular space] ⇌ 3,4-Dihydroxyphenylacetaldehyde [periplasm]
   Genes: SEED_fig_6666666_336701_peg_2118 or SEED_fig_6666666_336701_peg_739 or SEED_fig_6666666_336701_peg_865

8. 3AMP transport via diffusion (extracellular to periplasm) (3AMPtex)
   3'-AMP [extracellular space] ⇌ 3'-AMP [periplasm]
   Genes: SEED_fig_6666666_336701_peg_2118 or SEED_fig_6666666_336701_peg_739 or SEED_fig_6666666_336701_peg_865

9. 3CMP transport via diffusion (extracellular to periplasm) (3CMPtex)
   3'-cmp [extracellular space] ⇌ 3'-cmp [periplasm]
   Genes: SEED_fig_6666666_336701_peg_2118 or SEED_fig_6666666_336701_peg_739 or SEED_fig_6666666_336701_peg_865

10. 3GMP transport via diffusion (extracellular to periplasm) (3GMPtex)
   3'-GMP [extracellular space] ⇌ 3'-GMP [periplasm]
   Genes: SEED_fig_6666666_336701_peg_2118 or SEED_fig_6666666_336701_peg_739 or SEED_fig_6666666_336701_peg_865

11. 3 hydroxyphenylacetic acid transport via diffusion extracellular to periplasm (3hoxpactex)
   3 Hydroxyphenylacetic acid [extracellular space] ⇌ 3 Hydroxyphenylacetic acid [periplasm]
   Genes: SEED_fig_6666666_336701_peg_1379 or SEED_fig_6666666_336701_peg_2118 or SEED_fig_6666666_336701_peg_739 or SEED_fig_6666666_336701_peg_865

12. 3-hydroxypropionate transport via diffusion (extracellular to periplasm) (3HPPtex)
   3-Hydroxypropanoate [extracellular space] ⇌ 3-Hydroxypropanoate [periplasm]
   Genes: SEED_fig_6666666_336701_peg_2118 or SEED_fig_6666666_336701_peg_739 or SEED_fig_6666666_336701_peg_865

13. LalaDgluMdap (tripeptide) transport via diffusion (extracellular to periplasm) (3PEPTtex)
   L-alanine-D-glutamate-meso-2,6-diaminoheptanedioate [extracellular space] ⇌ L-alanine-D-glutamate-meso-2,6-diaminoheptanedioate [periplasm]
   Genes: SEED_fig_6666666_336701_peg_2118 or SEED_fig_6666666_336701_peg_739 or SEED_fig_6666666_336701_peg_865

14. 3UMP transport via diffusion (extracellular to periplasm) (3UMPtex)
   3'-UMP [extracellular space] ⇌ 3'-UMP [periplasm]
   Genes: SEED_fig_6666666_336701_peg_2118 or SEED_fig_6666666_336701_peg_739 or SEED_fig_6666666_336701_peg_865

15. 4-hydroxy-benzyl alcohol transport via diffusion (extracellular to periplasm) (4HBAtex)
   4-Hydroxy-benzyl alcohol [extracellular space] ⇌ 4-Hydroxy-benzyl alcohol [periplasm]
   Genes: SEED_fig_6666666_336701_peg_1288 or SEED_fig_6666666_336701_peg_2133

16. LalaDgluMdapDala (pentapeptide) transport via diffusion (extracellular to periplasm) (4PEPTtex)
   L-alanine-D-glutamate-meso-2,6-diaminoheptanedioate-D-alanine [extracellular space] ⇌ L-alanine-D-glutamate-meso-2,6-diaminoheptanedioate-D-alanine [periplasm]
   Genes: SEED_fig_6666666_336701_peg_2118 or SEED_fig_6666666_336701_peg_739 or SEED_fig_6666666_336701_peg_865

17. 5-Dehydro-D-gluconate transport via diffusion (extracellular to periplasm) (5DGLCNtex)
   5-Dehydro-D-gluconate [extracellular space] ⇌ 5-Dehydro-D-gluconate [periplasm]
   Genes: SEED_fig_6666666_336701_peg_2118 or SEED_fig_6666666_336701_peg_739 or SEED_fig_6666666_336701_peg_865

18. 4-aminobutyrate transport via diffusion (extracellular to periplasm) (ABUTtex)
   4-Aminobutanoate [extracellular space] ⇌ 4-Aminobutanoate [periplasm]
   Genes: SEED_fig_6666666_336701_peg_2118 or SEED_fig_6666666_336701_peg_739 or SEED_fig_6666666_336701_peg_865

19. Acetoacetate transport via diffusion (extracellular to periplasm) (ACACtex)
   Acetoacetate [extracellular space] ⇌ Acetoacetate [periplasm]
   Genes: SEED_fig_6666666_336701_peg_2118 or SEED_fig_6666666_336701_peg_739 or SEED_fig_6666666_336701_peg_865

20. Acetaldehyde transport via diffusion (extracellular to periplasm) (ACALDtex)
   Acetaldehyde [extracellular space] ⇌ Acetaldehyde [periplasm]
   Genes: SEED_fig_6666666_336701_peg_2118 or SEED_fig_6666666_336701_peg_739 or SEED_fig_6666666_336701_peg_865

21. N-acetyl-D-galactosamine 1-phosphate transport via diffusion (extracellular to periplasm) (ACGAL1Ptex)
   N-Acetyl-D-galactosamine 1-phosphate [extracellular space] ⇌ N-Acetyl-D-galactosamine 1-phosphate [periplasm]
   Genes: SEED_fig_6666666_336701_peg_2118 or SEED_fig_6666666_336701_peg_739 or SEED_fig_6666666_336701_peg_865

22. N-acetyl-D-glucosamine 1-phosphate transport via diffusion (extracellular to periplasm) (ACGAM1Ptex)
   N-Acetyl-D-glucosamine 1-phosphate [extracellular space] ⇌ N-Acetyl-D-glucosamine 1-phosphate [periplasm]
   Genes: SEED_fig_6666666_336701_peg_2118 or SEED_fig_6666666_336701_peg_739 or SEED_fig_6666666_336701_peg_865

23. N-Acetyl-D-glucosamine transport via diffusion (extracellular to periplasm) (ACGAtex)
   N-Acetyl-D-glucosamine [extracellular space] ⇌ N-Acetyl-D-glucosamine [periplasm]
   Genes: SEED_fig_6666666_336701_peg_2118 or SEED_fig_6666666_336701_peg_739 or SEED_fig_6666666_336701_peg_865

24. N-acetyl-D-mannosamine transport via diffusion (extracellular to periplasm) (ACMANAtex)
   N-Acetyl-D-mannosamine [extracellular space] ⇌ N-Acetyl-D-mannosamine [periplasm]
   Genes: SEED_fig_6666666_336701_peg_2118 or SEED_fig_6666666_336701_peg_739 or SEED_fig_6666666_336701_peg_865

25. N-acetylmuramate transport via diffusion (extracellular to periplasm) (ACMUMtex)
   N-Acetylmuramate [extracellular space] → N-Acetylmuramate [periplasm]
   Genes: SEED_fig_6666666_336701_peg_2118 or SEED_fig_6666666_336701_peg_739 or SEED_fig_6666666_336701_peg_865

26. O-Acetyl-L-serine transport via diffusion (extracellular to periplasm) (ACSERtex)
   O-Acetyl-L-serine [extracellular space] ⇌ O-Acetyl-L-serine [periplasm]
   Genes: SEED_fig_6666666_336701_peg_2118 or SEED_fig_6666666_336701_peg_739 or SEED_fig_6666666_336701_peg_865

27. Acetate transport via diffusion (extracellular to periplasm) (ACtex)
   Acetate [extracellular space] ⇌ Acetate [periplasm]
   Genes: SEED_fig_6666666_336701_peg_1288 or SEED_fig_6666666_336701_peg_2118 or SEED_fig_6666666_336701_peg_2133 or SEED_fig_6666666_336701_peg_739 or SEED_fig_6666666_336701_peg_865

28. Adenine transport via diffusion (extracellular to periplasm) (ADEtex)
   Adenine [extracellular space] ⇌ Adenine [periplasm]
   Genes: SEED_fig_6666666_336701_peg_2118 or SEED_fig_6666666_336701_peg_739 or SEED_fig_6666666_336701_peg_865

29. Agmatine transport via diffusion (extracellular to periplasm) (AGMtex)
   Agmatine [extracellular space] ⇌ Agmatine [periplasm]
   Genes: SEED_fig_6666666_336701_peg_2118 or SEED_fig_6666666_336701_peg_739 or SEED_fig_6666666_336701_peg_865

30. Alpha-ketoglutarate transport via diffusion (extracellular to periplasm) (AKGtex)
   2-Oxoglutarate [extracellular space] ⇌ 2-Oxoglutarate [periplasm]
   Genes: SEED_fig_6666666_336701_peg_2118 or SEED_fig_6666666_336701_peg_739 or SEED_fig_6666666_336701_peg_865

31. D-alanyl-D-alanine (DalaDala) transport via diffusion (extracellular to periplasm) (ALAALAtex)
   D-Alanyl-D-alanine [extracellular space] ⇌ D-Alanyl-D-alanine [periplasm]
   Genes: SEED_fig_6666666_336701_peg_2118 or SEED_fig_6666666_336701_peg_739 or SEED_fig_6666666_336701_peg_865

32. L-alanine transport via diffusion (extracellular to periplasm) (ALAtex)
   L-Alanine [extracellular space] ⇌ L-Alanine [periplasm]
   Genes: SEED_fig_6666666_336701_peg_2118 or SEED_fig_6666666_336701_peg_739 or SEED_fig_6666666_336701_peg_865

33. Allantoin transport via diffusion (extracellular to periplasm) (ALLTNtex)
   Allantoin [extracellular space] ⇌ Allantoin [periplasm]
   Genes: SEED_fig_6666666_336701_peg_2118 or SEED_fig_6666666_336701_peg_739 or SEED_fig_6666666_336701_peg_865

34. AMP transport via diffusion (extracellular to periplasm) (AMPtex)
   AMP [extracellular space] ⇌ AMP [periplasm]
   Genes: SEED_fig_6666666_336701_peg_2118 or SEED_fig_6666666_336701_peg_739 or SEED_fig_6666666_336701_peg_865

35. GlcNAc-anhMurNAc transport via diffusion (extracellular to periplasm) (ANHGMtex)
   N-Acetyl-D-glucosamine(anhydrous)N-Acetylmuramic acid [extracellular space] ⇌ N-Acetyl-D-glucosamine(anhydrous)N-Acetylmuramic acid [periplasm]
   Genes: SEED_fig_6666666_336701_peg_2118 or SEED_fig_6666666_336701_peg_739 or SEED_fig_6666666_336701_peg_865

36. L-arabinose transport via diffusion (extracellular to periplasm) (ARBtex)
   L-Arabinose [extracellular space] ⇌ L-Arabinose [periplasm]
   Genes: SEED_fig_6666666_336701_peg_2118 or SEED_fig_6666666_336701_peg_739 or SEED_fig_6666666_336701_peg_865

37. Arbutin transport via diffusion (extracellular to periplasm) (ARBTtex)
   Arbutin [extracellular space] → Arbutin [periplasm]
   Genes: SEED_fig_6666666_336701_peg_2118 or SEED_fig_6666666_336701_peg_739 or SEED_fig_6666666_336701_peg_865

38. L-arginine transport via diffusion (extracellular to periplasm) (ARGtex)
   L-Arginine [extracellular space] ⇌ L-Arginine [periplasm]
   Genes: SEED_fig_6666666_336701_peg_2118 or SEED_fig_6666666_336701_peg_739 or SEED_fig_6666666_336701_peg_865

39. L-ascorbate transport via diffusion (extracellular to periplasm) (ASCBtex)
   L-Ascorbate [extracellular space] ⇌ L-Ascorbate [periplasm]
   Genes: SEED_fig_6666666_336701_peg_2118 or SEED_fig_6666666_336701_peg_739 or SEED_fig_6666666_336701_peg_865

40. L-asparagine transport via diffusion (extracellular to periplasm) (ASNtex)
   L-Asparagine [extracellular space] ⇌ L-Asparagine [periplasm]
   Genes: SEED_fig_6666666_336701_peg_2118 or SEED_fig_6666666_336701_peg_739 or SEED_fig_6666666_336701_peg_865

41. Arsenite transport via diffusion (extracellular to periplasm) (ASO3tex)
   Arsenite [extracellular space] ⇌ Arsenite [periplasm]
   Genes: SEED_fig_6666666_336701_peg_2118 or SEED_fig_6666666_336701_peg_739 or SEED_fig_6666666_336701_peg_865

42. L-aspartate transport via diffusion (extracellular to periplasm) (ASPtex)
   L-Aspartate [extracellular space] ⇌ L-Aspartate [periplasm]
   Genes: SEED_fig_6666666_336701_peg_2118 or SEED_fig_6666666_336701_peg_739 or SEED_fig_6666666_336701_peg_865

43. Butyrate transport via diffusion (extracellular to periplasm) (BUTtex)
   Butyrate (n-C4:0) [extracellular space] ⇌ Butyrate (n-C4:0) [periplasm]
   Genes: SEED_fig_6666666_336701_peg_1288 or SEED_fig_6666666_336701_peg_2118 or SEED_fig_6666666_336701_peg_2133 or SEED_fig_6666666_336701_peg_739 or SEED_fig_6666666_336701_peg_865

44. Calcium (Ca+2) transport via diffusion (extracellular to periplasm) (CA2tex), EC 3.6.3.8
   Calcium [extracellular space] ⇌ Calcium [periplasm]
   Genes: SEED_fig_6666666_336701_peg_1288 or SEED_fig_6666666_336701_peg_2118 or SEED_fig_6666666_336701_peg_2133 or SEED_fig_6666666_336701_peg_739 or SEED_fig_6666666_336701_peg_865

45. Cadmium (Cd+2) transport via diffusion (extracellular to periplasm) (CD2tex)
   Cadmium [extracellular space] ⇌ Cadmium [periplasm]
   Genes: SEED_fig_6666666_336701_peg_1288 or SEED_fig_6666666_336701_peg_2118 or SEED_fig_6666666_336701_peg_2133 or SEED_fig_6666666_336701_peg_739 or SEED_fig_6666666_336701_peg_865

46. L-Cysteinylglycine transport via diffusion (extracellular to periplasm) (CGLYtex)
   Cys-Gly [extracellular space] ⇌ Cys-Gly [periplasm]
   Genes: SEED_fig_6666666_336701_peg_2118 or SEED_fig_6666666_336701_peg_739 or SEED_fig_6666666_336701_peg_865

47. Choline transport via diffusion (extracellular to periplasm) (CHLtex)
   Choline [extracellular space] ⇌ Choline [periplasm]
   Genes: SEED_fig_6666666_336701_peg_2118 or SEED_fig_6666666_336701_peg_739 or SEED_fig_6666666_336701_peg_865

48. Chitobiose transport via diffusion (extracellular to periplasm) (CHTBStex)
   N,N'-diacetylchitobiose [extracellular space] ⇌ N,N'-diacetylchitobiose [periplasm]
   Genes: SEED_fig_6666666_336701_peg_2118 or SEED_fig_6666666_336701_peg_739 or SEED_fig_6666666_336701_peg_865

49. Citrate transport via diffusion (extracellular to periplasm) (CITtex)
   Citrate [extracellular space] ⇌ Citrate [periplasm]
   Genes: SEED_fig_6666666_336701_peg_2118 or SEED_fig_6666666_336701_peg_739 or SEED_fig_6666666_336701_peg_865

50. Chloride (Cl-1) transport via diffusion (extracellular to periplasm) (CLtex)
   Chloride [extracellular space] ⇌ Chloride [periplasm]
   Genes: SEED_fig_6666666_336701_peg_1288 or SEED_fig_6666666_336701_peg_2118 or SEED_fig_6666666_336701_peg_2133 or SEED_fig_6666666_336701_peg_739 or SEED_fig_6666666_336701_peg_865

51. CMP transport via diffusion (extracellular to periplasm) (CMPtex)
   CMP [extracellular space] ⇌ CMP [periplasm]
   Genes: SEED_fig_6666666_336701_peg_2118 or SEED_fig_6666666_336701_peg_739 or SEED_fig_6666666_336701_peg_865

52. Chloramphenicol transport via diffusion (extracellular to periplasm) (CMtex)
   Chloramphenicol [extracellular space] ⇌ Chloramphenicol [periplasm]
   Genes: SEED_fig_6666666_336701_peg_2118 or SEED_fig_6666666_336701_peg_739 or SEED_fig_6666666_336701_peg_865

53. CO2 transport via diffusion (extracellular to periplasm) (CO2tex)
   CO2 [extracellular space] ⇌ CO2 [periplasm]
   Genes: SEED_fig_6666666_336701_peg_1288 or SEED_fig_6666666_336701_peg_2118 or SEED_fig_6666666_336701_peg_2133 or SEED_fig_6666666_336701_peg_739 or SEED_fig_6666666_336701_peg_865

54. Cobalt (Co+2) transport via diffusion (extracellular to periplasm) (COBALT2tex)
   Co2+ [extracellular space] ⇌ Co2+ [periplasm]
   Genes: SEED_fig_6666666_336701_peg_1288 or SEED_fig_6666666_336701_peg_2118 or SEED_fig_6666666_336701_peg_2133 or SEED_fig_6666666_336701_peg_739 or SEED_fig_6666666_336701_peg_865

55. L-carnitine transport via diffusion (extracellular to periplasm) (CRNtex)
   L-Carnitine [extracellular space] ⇌ L-Carnitine [periplasm]
   Genes: SEED_fig_6666666_336701_peg_2118 or SEED_fig_6666666_336701_peg_739 or SEED_fig_6666666_336701_peg_865

56. Cytosine transport via diffusion (extracellular to periplasm) (CSNtex)
   Cytosine [extracellular space] ⇌ Cytosine [periplasm]
   Genes: SEED_fig_6666666_336701_peg_2118 or SEED_fig_6666666_336701_peg_739 or SEED_fig_6666666_336701_peg_865

57. Copper (Cu+2) transport via diffusion (extracellular to periplasm) (CU2tex)
   Cu2+ [extracellular space] ⇌ Cu2+ [periplasm]
   Genes: SEED_fig_6666666_336701_peg_1288 or SEED_fig_6666666_336701_peg_2118 or SEED_fig_6666666_336701_peg_2133 or SEED_fig_6666666_336701_peg_739 or SEED_fig_6666666_336701_peg_865

58. Cyanate transport via diffusion (extracellular to periplasm) (CYNTtex)
   Cyanate [extracellular space] ⇌ Cyanate [periplasm]
   Genes: SEED_fig_6666666_336701_peg_2118 or SEED_fig_6666666_336701_peg_739 or SEED_fig_6666666_336701_peg_865

59. L-cysteine transport via diffusion (extracellular to periplasm) (CYStex)
   L-Cysteine [extracellular space] ⇌ L-Cysteine [periplasm]
   Genes: SEED_fig_6666666_336701_peg_2118 or SEED_fig_6666666_336701_peg_739 or SEED_fig_6666666_336701_peg_865

60. Cytidine transport via diffusion (extracellular to periplasm) (CYTDtex)
   Cytidine [extracellular space] ⇌ Cytidine [periplasm]
   Genes: SEED_fig_6666666_336701_peg_2118 or SEED_fig_6666666_336701_peg_739 or SEED_fig_6666666_336701_peg_865

61. D-Alanine transport via diffusion (extracellular to periplasm) (DALAtex)
   D-Alanine [extracellular space] ⇌ D-Alanine [periplasm]
   Genes: SEED_fig_6666666_336701_peg_2118 or SEED_fig_6666666_336701_peg_739 or SEED_fig_6666666_336701_peg_865

62. DAMP transport via diffusion (extracellular to periplasm) (DAMPtex)
   DAMP [extracellular space] ⇌ DAMP [periplasm]
   Genes: SEED_fig_6666666_336701_peg_2118 or SEED_fig_6666666_336701_peg_739 or SEED_fig_6666666_336701_peg_865

63. D-arabinose transport via diffusion (extracellular to periplasm) (DARBtex)
   D Arabinose [extracellular space] ⇌ D Arabinose [periplasm]
   Genes: SEED_fig_6666666_336701_peg_1379 or SEED_fig_6666666_336701_peg_2118 or SEED_fig_6666666_336701_peg_739 or SEED_fig_6666666_336701_peg_865

64. Decanoate transport via diffusion (extracellular to periplasm) (DCAtex)
   Decanoate (n-C10:0) [extracellular space] ⇌ Decanoate (n-C10:0) [periplasm]
   Genes: SEED_fig_6666666_336701_peg_2118 or SEED_fig_6666666_336701_peg_739 or SEED_fig_6666666_336701_peg_865

65. DCMP transport via diffusion (extracellular to periplasm) (DCMPtex)
   DCMP [extracellular space] ⇌ DCMP [periplasm]
   Genes: SEED_fig_6666666_336701_peg_2118 or SEED_fig_6666666_336701_peg_739 or SEED_fig_6666666_336701_peg_865

66. 2-dehydro-3-deoxy-D-gluconate transport via diffusion (extracellular to periplasm) (DDGLCNtex)
   2-Dehydro-3-deoxy-D-gluconate [extracellular space] ⇌ 2-Dehydro-3-deoxy-D-gluconate [periplasm]
   Genes: SEED_fig_6666666_336701_peg_2118 or SEED_fig_6666666_336701_peg_739 or SEED_fig_6666666_336701_peg_865

67. DGMP transport via diffusion (extracellular to periplasm) (DGMPtex)
   DGMP [extracellular space] ⇌ DGMP [periplasm]
   Genes: SEED_fig_6666666_336701_peg_2118 or SEED_fig_6666666_336701_peg_739 or SEED_fig_6666666_336701_peg_865

68. Deoxyguanosine transport via diffusion (extracellular to periplasm) (DGSNtex)
   Deoxyguanosine [extracellular space] ⇌ Deoxyguanosine [periplasm]
   Genes: SEED_fig_6666666_336701_peg_2118 or SEED_fig_6666666_336701_peg_739 or SEED_fig_6666666_336701_peg_865

69. Dihydroxyacetone transport via diffusion (extracellular to periplasm) (DHAtex)
   Dihydroxyacetone [extracellular space] ⇌ Dihydroxyacetone [periplasm]
   Genes: SEED_fig_6666666_336701_peg_2118 or SEED_fig_6666666_336701_peg_739 or SEED_fig_6666666_336701_peg_865

70. DIMP transport via diffusion (extracellular to periplasm) (DIMPtex)
   DIMP [extracellular space] ⇌ DIMP [periplasm]
   Genes: SEED_fig_6666666_336701_peg_2118 or SEED_fig_6666666_336701_peg_739 or SEED_fig_6666666_336701_peg_865

71. Deoxyinosine transport via diffusion (extracellular to periplasm) (DINStex)
   Deoxyinosine [extracellular space] ⇌ Deoxyinosine [periplasm]
   Genes: SEED_fig_6666666_336701_peg_2118 or SEED_fig_6666666_336701_peg_739 or SEED_fig_6666666_336701_peg_865

72. D-lactate transport via diffusion (extracellular to periplasm) (D_LACtex)
   D-Lactate [extracellular space] ⇌ D-Lactate [periplasm]
   Genes: SEED_fig_6666666_336701_peg_2118 or SEED_fig_6666666_336701_peg_739 or SEED_fig_6666666_336701_peg_865

73. Dimethyl sulfoxide transport via diffusion (extracellular to periplasm) (DMSOtex)
   Dimethyl sulfoxide [extracellular space] ⇌ Dimethyl sulfoxide [periplasm]
   Genes: SEED_fig_6666666_336701_peg_2118 or SEED_fig_6666666_336701_peg_739 or SEED_fig_6666666_336701_peg_865

74. Dimethyl sulfide transport via diffusion (extracellular to periplasm) (DMStex)
   Dimethyl sulfide [extracellular space] ⇌ Dimethyl sulfide [periplasm]
   Genes: SEED_fig_6666666_336701_peg_2118 or SEED_fig_6666666_336701_peg_739 or SEED_fig_6666666_336701_peg_865

75. Dopamine transport via diffusion (extracellular to periplasm) (DOPAtex)
   Dopamine [extracellular space] ⇌ Dopamine [periplasm]
   Genes: SEED_fig_6666666_336701_peg_2118 or SEED_fig_6666666_336701_peg_739 or SEED_fig_6666666_336701_peg_865

76. Doxorubicin transport via diffusion (extracellular to periplasm) (DOXRBCNtex)
   Doxorubicin [extracellular space] ⇌ Doxorubicin [periplasm]
   Genes: SEED_fig_6666666_336701_peg_2118 or SEED_fig_6666666_336701_peg_739 or SEED_fig_6666666_336701_peg_865

77. Deoxyribose transport via diffusion extracellular to periplasm (DRIBtex)
   Deoxyribose [extracellular space] ⇌ Deoxyribose [periplasm]
   Genes: SEED_fig_6666666_336701_peg_2118 or SEED_fig_6666666_336701_peg_739 or SEED_fig_6666666_336701_peg_865

78. DTMP transport via diffusion (extracellular to periplasm) (DTMPtex)
   DTMP [extracellular space] ⇌ DTMP [periplasm]
   Genes: SEED_fig_6666666_336701_peg_2118 or SEED_fig_6666666_336701_peg_739 or SEED_fig_6666666_336701_peg_865

79. DUMP transport via diffusion (extracellular to periplasm) (DUMPtex)
   DUMP [extracellular space] ⇌ DUMP [periplasm]
   Genes: SEED_fig_6666666_336701_peg_2118 or SEED_fig_6666666_336701_peg_739 or SEED_fig_6666666_336701_peg_865

80. Ethanolamine transport via diffusion (extracellular) (ETHAtex)
   Ethanolamine [extracellular space] ⇌ Ethanolamine [periplasm]
   Genes: SEED_fig_6666666_336701_peg_2118 or SEED_fig_6666666_336701_peg_739 or SEED_fig_6666666_336701_peg_865

81. Ethanol transport via diffusion (extracellular to periplasm) (ETOHtex)
   Ethanol [extracellular space] ⇌ Ethanol [periplasm]
   Genes: SEED_fig_6666666_336701_peg_1288 or SEED_fig_6666666_336701_peg_2118 or SEED_fig_6666666_336701_peg_2133 or SEED_fig_6666666_336701_peg_739 or SEED_fig_6666666_336701_peg_865

82. Formaldehyde transport via diffusion (extracellular to periplasm) (FALDtex)
   Formaldehyde [extracellular space] ⇌ Formaldehyde [periplasm]
   Genes: SEED_fig_6666666_336701_peg_2118 or SEED_fig_6666666_336701_peg_739 or SEED_fig_6666666_336701_peg_865

83. Iron (II) transport via diffusion (extracellular to periplasm) (FE2tex)
   Fe2+ [extracellular space] ⇌ Fe2+ [periplasm]
   Genes: SEED_fig_6666666_336701_peg_1288 or SEED_fig_6666666_336701_peg_2118 or SEED_fig_6666666_336701_peg_2133 or SEED_fig_6666666_336701_peg_739 or SEED_fig_6666666_336701_peg_865

84. Iron (III) transport via diffusion (extracellular to periplasm) (FE3tex)
   Fe3+ [extracellular space] ⇌ Fe3+ [periplasm]
   Genes: SEED_fig_6666666_336701_peg_1288 or SEED_fig_6666666_336701_peg_2118 or SEED_fig_6666666_336701_peg_2133 or SEED_fig_6666666_336701_peg_739 or SEED_fig_6666666_336701_peg_865

85. Formamide transport via diffusion extracellular to periplasm (FOAMtex)
   Formamide [extracellular space] ⇌ Formamide [periplasm]
   Genes: SEED_fig_6666666_336701_peg_2118 or SEED_fig_6666666_336701_peg_739 or SEED_fig_6666666_336701_peg_865

86. Formate transport via diffusion (extracellular to periplasm) (FORtex)
   Formate [extracellular space] ⇌ Formate [periplasm]
   Genes: SEED_fig_6666666_336701_peg_1288 or SEED_fig_6666666_336701_peg_2118 or SEED_fig_6666666_336701_peg_2133 or SEED_fig_6666666_336701_peg_739 or SEED_fig_6666666_336701_peg_865

87. D-fructose transport via diffusion (extracellular to periplasm) (FRUtex)
   D-Fructose [extracellular space] ⇌ D-Fructose [periplasm]
   Genes: SEED_fig_6666666_336701_peg_2118 or SEED_fig_6666666_336701_peg_739 or SEED_fig_6666666_336701_peg_865

88. D-fructuronate transport via diffusion (extracellular) (FRUURtex)
   D-Fructuronate [extracellular space] ⇌ D-Fructuronate [periplasm]
   Genes: SEED_fig_6666666_336701_peg_2118 or SEED_fig_6666666_336701_peg_739 or SEED_fig_6666666_336701_peg_865

89. L-fucose transport via diffusion (extracellular to periplasm) (FUCtex)
   L-Fucose [extracellular space] ⇌ L-Fucose [periplasm]
   Genes: SEED_fig_6666666_336701_peg_2118 or SEED_fig_6666666_336701_peg_739 or SEED_fig_6666666_336701_peg_865

90. Fumarate transport via diffusion (extracellular to periplasm) (FUMtex)
   Fumarate [extracellular space] ⇌ Fumarate [periplasm]
   Genes: SEED_fig_6666666_336701_peg_2118 or SEED_fig_6666666_336701_peg_739 or SEED_fig_6666666_336701_peg_865

91. Fusidic acid transport via diffusion (extracellular to periplasm) (FUSAtex)
   Fusidic acid [extracellular space] ⇌ Fusidic acid [periplasm]
   Genes: SEED_fig_6666666_336701_peg_2118 or SEED_fig_6666666_336701_peg_739 or SEED_fig_6666666_336701_peg_865

92. D-glucose 1-phosphate transport via diffusion (G1Ptex)
   D-Glucose 1-phosphate [extracellular space] ⇌ D-Glucose 1-phosphate [periplasm]
   Genes: SEED_fig_6666666_336701_peg_2118 or SEED_fig_6666666_336701_peg_739 or SEED_fig_6666666_336701_peg_865

93. Glycero-3-phosphocholine transport via diffusion (extracellular to periplasm) (G3PCtex)
   Sn-Glycero-3-phosphocholine [extracellular space] ⇌ Sn-Glycero-3-phosphocholine [periplasm]
   Genes: SEED_fig_6666666_336701_peg_2118 or SEED_fig_6666666_336701_peg_739 or SEED_fig_6666666_336701_peg_865

94. Glycero-3-phosphoethanolamine transport via diffusion (extracellular to periplasm) (G3PEtex)
   Sn-Glycero-3-phosphoethanolamine [extracellular space] ⇌ Sn-Glycero-3-phosphoethanolamine [periplasm]
   Genes: SEED_fig_6666666_336701_peg_2118 or SEED_fig_6666666_336701_peg_739 or SEED_fig_6666666_336701_peg_865

95. Glycerophoglycerol transport via diffusion (extracellular to periplasm) (G3PGtex)
   Glycerophosphoglycerol [extracellular space] ⇌ Glycerophosphoglycerol [periplasm]
   Genes: SEED_fig_6666666_336701_peg_2118 or SEED_fig_6666666_336701_peg_739 or SEED_fig_6666666_336701_peg_865

96. Glycero-3-phospho-1-inositol transport via diffusion (extracellular to periplasm) (G3PItex)
   Sn-Glycero-3-phospho-1-inositol [extracellular space] ⇌ Sn-Glycero-3-phospho-1-inositol [periplasm]
   Genes: SEED_fig_6666666_336701_peg_2118 or SEED_fig_6666666_336701_peg_739 or SEED_fig_6666666_336701_peg_865

97. Glycerophosphserine transport via diffusion (extracellular to periplasm) (G3PStex)
   Glycerophosphoserine [extracellular space] ⇌ Glycerophosphoserine [periplasm]
   Genes: SEED_fig_6666666_336701_peg_2118 or SEED_fig_6666666_336701_peg_739 or SEED_fig_6666666_336701_peg_865

98. D-galactose 1-phosphate transport via diffusion (extracellular to periplasm) (GAL1Ptex)
   Alpha-D-Galactose 1-phosphate [extracellular space] ⇌ Alpha-D-Galactose 1-phosphate [periplasm]
   Genes: SEED_fig_6666666_336701_peg_2118 or SEED_fig_6666666_336701_peg_739 or SEED_fig_6666666_336701_peg_865

99. Beta D-galactose transport via diffusion (extracellular to periplasm) (GALBDtex)
   Beta D-Galactose [extracellular space] ⇌ Beta D-Galactose [periplasm]
   Genes: SEED_fig_6666666_336701_peg_2118 or SEED_fig_6666666_336701_peg_739 or SEED_fig_6666666_336701_peg_865

100. D-galactarte transport via diffusion (extracellular to periplasm) (GALCTtex)
   D-Galactarate [extracellular space] ⇌ D-Galactarate [periplasm]
   Genes: SEED_fig_6666666_336701_peg_2118 or SEED_fig_6666666_336701_peg_739 or SEED_fig_6666666_336701_peg_865

101. D-galactose transport via diffusion (extracellular to periplasm) (GALtex)
   D-Galactose [extracellular space] ⇌ D-Galactose [periplasm]
   Genes: SEED_fig_6666666_336701_peg_2118 or SEED_fig_6666666_336701_peg_739 or SEED_fig_6666666_336701_peg_865

102. Galactitol transport via diffusion (extracellular to periplasm) (GALTtex)
   Galactitol [extracellular space] ⇌ Galactitol [periplasm]
   Genes: SEED_fig_6666666_336701_peg_2118 or SEED_fig_6666666_336701_peg_739 or SEED_fig_6666666_336701_peg_865

103. D-galacturonate transport via diffusion (extracellular to periplasm) (GALURtex)
   D-Galacturonate [extracellular space] ⇌ D-Galacturonate [periplasm]
   Genes: SEED_fig_6666666_336701_peg_1288 or SEED_fig_6666666_336701_peg_2118 or SEED_fig_6666666_336701_peg_2133 or SEED_fig_6666666_336701_peg_739 or SEED_fig_6666666_336701_peg_865

104. D-glucosamine transport via diffusion (extracellular to periplasm) (GAMtex)
   D-Glucosamine [extracellular space] ⇌ D-Glucosamine [periplasm]
   Genes: SEED_fig_6666666_336701_peg_2118 or SEED_fig_6666666_336701_peg_739 or SEED_fig_6666666_336701_peg_865

105. Gamma-butyrobetaine transport via diffusion (extracellular to periplasm) (GBBTNtex)
   Gamma-butyrobetaine [extracellular space] ⇌ Gamma-butyrobetaine [periplasm]
   Genes: SEED_fig_6666666_336701_peg_2118 or SEED_fig_6666666_336701_peg_739 or SEED_fig_6666666_336701_peg_865

106. D-gluconate transport via diffusion (extracellular to periplasm) (GLCNtex)
   D-Gluconate [extracellular space] ⇌ D-Gluconate [periplasm]
   Genes: SEED_fig_6666666_336701_peg_2118 or SEED_fig_6666666_336701_peg_739 or SEED_fig_6666666_336701_peg_865

107. D-glucarate transport via diffusion (extracellular to periplasm) (GLCRtex)
   D-Glucarate [extracellular space] ⇌ D-Glucarate [periplasm]
   Genes: SEED_fig_6666666_336701_peg_2118 or SEED_fig_6666666_336701_peg_739 or SEED_fig_6666666_336701_peg_865

108. Glucose transport via diffusion (extracellular to periplasm) (GLCtex)
   D-Glucose [extracellular space] ⇌ D-Glucose [periplasm]
   Genes: SEED_fig_6666666_336701_peg_2118 or SEED_fig_6666666_336701_peg_739 or SEED_fig_6666666_336701_peg_865

109. D-glucuronate 1-phosphate transport via diffusion (extracellular to periplasm) (GLCUR1Ptex)
   D-Glucuronate 1-phosphate [extracellular space] ⇌ D-Glucuronate 1-phosphate [periplasm]
   Genes: SEED_fig_6666666_336701_peg_2118 or SEED_fig_6666666_336701_peg_739 or SEED_fig_6666666_336701_peg_865

110. D-glucuronat transport via diffusion (extracellular to periplasm) (GLCURtex)
   D-Glucuronate [extracellular space] ⇌ D-Glucuronate [periplasm]
   Genes: SEED_fig_6666666_336701_peg_1288 or SEED_fig_6666666_336701_peg_2118 or SEED_fig_6666666_336701_peg_2133 or SEED_fig_6666666_336701_peg_739 or SEED_fig_6666666_336701_peg_865

111. L-glutamine transport via diffusion (extracellular to periplasm) (GLNtex)
   L-Glutamine [extracellular space] ⇌ L-Glutamine [periplasm]
   Genes: SEED_fig_6666666_336701_peg_2118 or SEED_fig_6666666_336701_peg_739 or SEED_fig_6666666_336701_peg_865

112. L-glutamate transport via diffusion (extracellular to periplasm) (GLUtex)
   L-Glutamate [extracellular space] ⇌ L-Glutamate [periplasm]
   Genes: SEED_fig_6666666_336701_peg_2118 or SEED_fig_6666666_336701_peg_739 or SEED_fig_6666666_336701_peg_865

113. Glyceraldehyde transport via diffusion (extracellular to periplasm) (GLYALDtex)
   D-Glyceraldehyde [extracellular space] ⇌ D-Glyceraldehyde [periplasm]
   Genes: SEED_fig_6666666_336701_peg_2118 or SEED_fig_6666666_336701_peg_739 or SEED_fig_6666666_336701_peg_865

114. Glycine betaine transport via diffusion (extracellular to periplasm) (GLYBtex)
   Glycine betaine [extracellular space] ⇌ Glycine betaine [periplasm]
   Genes: SEED_fig_6666666_336701_peg_2118 or SEED_fig_6666666_336701_peg_739 or SEED_fig_6666666_336701_peg_865